lane122s000604_bin.2.o (franciscozorrilla/soil_auxo): Exchange and demand reactions
Organism: an organism or community that the file does not name
122 reactions.

Boundary reactions, cytosol, leaves the system: P-Cresol; Molybdate.

Boundary reactions, extracellular space, both ways: 2-Dehydro-3-deoxy-D-gluconate; 3-Methylbutanoic acid; 4-Amino-5-hydroxymethyl-2-methylpyrimidine; 4-Hydroxy-benzyl alcohol; 4-Hydroxyphenylacetate; 5-Dehydro-D-gluconate; 5'-deoxyribose; 5-Methylthio-5-deoxy-D-ribulose 1-phosphate; 6-Phospho-D-gluconate; L-alanine-D-glutamate-meso-2,6-diaminoheptanedioate-D-alanine; Acetaldehyde; N-Acetyl-D-mannosamine; R Acetoin; Agmatine; Ala L asp L; Ala L glu L; D-Alanine; L-Alanine; D-Alanyl-D-alanine; N-Acetyl-D-glucosamine(anhydrous)N-Acetylmuramic acid; L-Arginine; L-Asparagine; L-Aspartate; Butyrate (n-C4:0); Benzoate; Benzyl alcohol; Calcium; Cellobiose; Cys Gly; Methanethiol; Choline; Citrate; Chloride; CO2; Co2+; Copper; Cu+; L-Cysteine; Deoxyribose; 1-deoxy-D-xylulose; Iron (Fe3+); Ferrypyoverdine P putida KT2440 specific; N-Formimidoyl-L-glutamate; Fumarate; Glycerophosphoglycerol; Galactomannan(n=6 repeat units mannose, alpha-1,4 man); D-Glucose; Glucomannan (n=6 repeat units, glc beta-1,4 man); D-Glucuronate; L-Glutamine; L-Glutamate; Beta-1,3/1,4-glucan (Barley, n=4, Glc beta1->3,4 Glc); Beta-1,3/1,4-glucan (Barley, n=6, Glc beta1->3,4 Glc); Gly asn L; Gly asp L; Gly glu L; Gly pro L C7H12N2O3; Glycerol 3-phosphate; Reduced glutathione; Hydrogen; H2O; Hydrogen sulfide; H+; Hexanesulfonate; L-Histidine; L-Homoserine; Hypoxanthine; Isobutyrate; L-Isoleucine; Potassium; Lactose; L-Leucine; Laminaribiose; L-Lysine; D-Malate; L-Malate; Maltohexaose; Met L ala L C8H16N2O3S; D-Methionine; L-Methionine; Magnesium; Manganese; Molybdate; Ammonium; Nitrite; O2; Ornithine; Phenylacetic acid; Protoheme; Phosphate; L-Proline; L-Prolinylglycine; Pentanoate; Putrescine; Pyridoxine; Pyoverdine P putida specific; D-Ribose; Riboflavin C17H20N4O6; L-Rhamnose; Sulfur; Salmochelin-S4; Salmochelin-S4-Fe-III; Sulfite; Sulfate; Spermidine; Succinate; L-tartrate; Taurine; Tetrathionate; L-Threonine; Trimethylamine; Toluene; Thiosulfate; Urea; L-Valine; Xylotriose; D-Xylose; Xylan (4 backbone units, 1 glcur side chain); Xylobiose; Zinc.